One subsystem of AGORA2 Streptococcus agalactiae MRI Z1 198, a genome-scale metabolic model of Streptococcus agalactiae MRI Z1 198, version 2.01: 463 reactions and 131 genes (part 2 of 3).

158. diacetyl transport out via proton antiport
   Diacetyl [cytosol] + proton [extracellular space] → Diacetyl [extracellular space] + proton [cytosol]

159. M-diaminopimelic acid ABC transport
   meso-2,6-Diaminoheptanedioate [extracellular space] + ATP [cytosol] + Water [cytosol] → meso-2,6-Diaminoheptanedioate [cytosol] + ADP [cytosol] + proton [cytosol] + hydrogenphosphate [cytosol]
   MetaNetX MNXR1433

160. Glucuronate transport in via proton symport Diclofenac Acyl Glucuronide
   Diclofenac Acyl Glucuronide [extracellular space] + proton [extracellular space] → Diclofenac Acyl Glucuronide [cytosol] + proton [cytosol]

161. beta-glucuronidase reaction product export Diclofenac
   Diclofenac [cytosol] → Diclofenac [extracellular space]

162. Glucuronate transport in via proton symport Di-N-Desethylamiodarone Glucuronide Conjugate (DDEA_Glc)
   Di-N-Desethylamiodarone Glucuronide Conjugate (DDEA_Glc) [extracellular space] + proton [extracellular space] → Di-N-Desethylamiodarone Glucuronide Conjugate (DDEA_Glc) [cytosol] + proton [cytosol]

163. beta-glucuronidase reaction product export Di-N-Desethylamiodarone (DDEA)
   Di-N-Desethylamiodarone (DDEA) [cytosol] → Di-N-Desethylamiodarone (DDEA) [extracellular space]

164. Glucuronate transport in via proton symport Desmethylastemozole Glucuronide
   Desmethylastemozole Glucuronide [extracellular space] + proton [extracellular space] → Desmethylastemozole Glucuronide [cytosol] + proton [cytosol]

165. beta-glucuronidase reaction product export Desmethylastemizole
   Desmethylastemizole [cytosol] → Desmethylastemizole [extracellular space]

166. Gemcitabine (2,2-difluorodeoxycytidine) Purine nucleoside ABC transporter
   ATP [cytosol] + Gemcitabine [extracellular space] + Water [cytosol] → ADP [cytosol] + Gemcitabine [cytosol] + proton [cytosol] + hydrogenphosphate [cytosol]
   Genes: 1154835.3.954_25.peg or 1154835.3.955_24.peg or 1154835.3.956_23.peg or 1154835.3.963_23.peg

167. 2,2-Difluorodeoxyuridine export
   2,2-Difluorodeoxyuridine [cytosol] → 2,2-Difluorodeoxyuridine [extracellular space]
   Genes: 1154835.3.954_25.peg or 1154835.3.955_24.peg or 1154835.3.956_23.peg or 1154835.3.963_23.peg

168. Glucuronate transport in via proton symport Digoxin 16-Glucuronide
   Digoxin 16-Glucuronide [extracellular space] + proton [extracellular space] → Digoxin 16-Glucuronide [cytosol] + proton [cytosol]

169. beta-glucuronidase reaction product export Digoxin
   Digoxin [cytosol] → Digoxin [extracellular space]

170. Glucuronate transport in via proton symport Deleobuvir Glucuronide
   Deleobuvir Glucuronide [extracellular space] + proton [extracellular space] → Deleobuvir Glucuronide [cytosol] + proton [cytosol]

171. beta-glucuronidase reaction product export Deleobuvir
   Deleobuvir [cytosol] → Deleobuvir [extracellular space]

172. beta-glucuronidase reaction product export 5-O-Desmethyl Donepezil
   5-O-Desmethyl Donepezil [cytosol] → 5-O-Desmethyl Donepezil [extracellular space]

173. beta-glucuronidase reaction product export 6-O-Desmethyldonepezil
   6-O-Desmethyldonepezil [cytosol] → 6-O-Desmethyldonepezil [extracellular space]

174. Glucuronate transport in via proton symport Donepezil Metabolite M11
   Donepezil Metabolite M11 [extracellular space] + proton [extracellular space] → Donepezil Metabolite M11 [cytosol] + proton [cytosol]

175. Glucuronate transport in via proton symport Donepezil Metabolite M12
   Donepezil Metabolite M12 [extracellular space] + proton [extracellular space] → Donepezil Metabolite M12 [cytosol] + proton [cytosol]

176. Glucuronate transport in via proton symport Donepezil Metabolite M13
   Donepezil Metabolite M13 [extracellular space] + proton [extracellular space] → Donepezil Metabolite M13 [cytosol] + proton [cytosol]

177. Glucuronate transport in via proton symport Donepezil Metabolite M14
   Donepezil Metabolite M14 [extracellular space] + proton [extracellular space] → Donepezil Metabolite M14 [cytosol] + proton [cytosol]

178. beta-glucuronidase reaction product export Donepezil Metabolite M9
   Donepezil Metabolite M9 [cytosol] → Donepezil Metabolite M9 [extracellular space]

179. Glucuronate transport in via proton symport Etravarine Dihydroxylated Glucuronide
   Etravarine Dihydroxylated Glucuronide [extracellular space] + proton [extracellular space] → Etravarine Dihydroxylated Glucuronide [cytosol] + proton [cytosol]

180. beta-glucuronidase reaction product export Etravarine Dihydroxylated (M4  M5  M6)
   Etravarine Dihydroxylated (M4, M5, M6) [cytosol] → Etravarine Dihydroxylated (M4, M5, M6) [extracellular space]

181. Glucuronate transport in via proton symport Dihydroxyvoriconazole Glucuronide
   Dihydroxyvoriconazole Glucuronide [extracellular space] + proton [extracellular space] → Dihydroxyvoriconazole Glucuronide [cytosol] + proton [cytosol]

182. beta-glucuronidase reaction product export Dihydroxyvoriconazole
   Dihydroxyvoriconazole [cytosol] → Dihydroxyvoriconazole [extracellular space]

183. Deoxyribose transport via ABC system
   ATP [cytosol] + 2-deoxy-D-ribose [extracellular space] + Water [cytosol] → ADP [cytosol] + 2-deoxy-D-ribose [cytosol] + proton [cytosol] + hydrogenphosphate [cytosol]
   Genes: SAG0111_RS114290 and SAG0111_RS114295 and SAG0111_RS114305 and SAG0111_RS114300
   MetaNetX MNXR53371

184. Glucuronate transport in via proton symport Dextrorphan O-Glucuronide
   Dextrorphan O-Glucuronide [extracellular space] + proton [extracellular space] → Dextrorphan O-Glucuronide [cytosol] + proton [cytosol]

185. beta-glucuronidase reaction product export Dextrorphan
   Dextrorphan [cytosol] → Dextrorphan [extracellular space]

186. D-Lactate Transport via Proton Symport
   proton [extracellular space] + D-lactate [extracellular space] ⇌ proton [cytosol] + D-lactate [cytosol]
   MetaNetX MNXR97838

187. Glucuronate transport in via proton symport Efavirenz Glucuronide
   Efavirenz Glucuronide [extracellular space] + proton [extracellular space] → Efavirenz Glucuronide [cytosol] + proton [cytosol]

188. beta-glucuronidase reaction product export Efavirenz
   Efavirenz [cytosol] → Efavirenz [extracellular space]

189. Glucuronate transport in via proton symport Eltrombopag Glucuronide (M2)
   Eltrombopag Glucuronide (M2) [extracellular space] + proton [extracellular space] → Eltrombopag Glucuronide (M2) [cytosol] + proton [cytosol]

190. Glucuronate transport in via proton symport Eltrombopag M3 (Glucuronide Conjugate)
   Eltrombopag M3 (Glucuronide Conjugate) [extracellular space] + proton [extracellular space] → Eltrombopag M3 (Glucuronide Conjugate) [cytosol] + proton [cytosol]

191. Glucuronate transport in via proton symport Eltrombopag M4 (Glucuronide Conjugate)
   Eltrombopag M4 (Glucuronide Conjugate) [extracellular space] + proton [extracellular space] → Eltrombopag M4 (Glucuronide Conjugate) [cytosol] + proton [cytosol]

192. beta-glucuronidase reaction product export Eltrombopag
   Eltrombopag [cytosol] → Eltrombopag [extracellular space]

193. beta-glucuronidase reaction product export estradiol
   Estradiol c [cytosol] → Estradiol c [extracellular space]

194. beta-glucuronidase reaction product export estriol
   Estriol c [cytosol] → Estriol c [extracellular space]

195. beta-glucuronidase reaction product export estrone
   Estrone cytosol [cytosol] → Estrone cytosol [extracellular space]

196. ethanol reversible transport via proton symport
   Ethanol [extracellular space] + proton [extracellular space] ⇌ Ethanol [cytosol] + proton [cytosol]

197. Glucuronate transport in via proton symport Ezetimibe Glucuronide
   Ezetimibe Glucuronide [extracellular space] + proton [extracellular space] → Ezetimibe Glucuronide [cytosol] + proton [cytosol]

198. beta-glucuronidase reaction product export Ezetimibe
   Ezetimibe [cytosol] → Ezetimibe [extracellular space]

199. iron (II) transport via ABC system
   ATP [cytosol] + Fe2+ [extracellular space] + Water [cytosol] → ADP [cytosol] + Fe2+ [cytosol] + proton [cytosol] + hydrogenphosphate [cytosol]
   MetaNetX MNXR2211

200. iron (III) transport via ABC system, EC 3.6.3.30
   ATP [cytosol] + Fe3+ [extracellular space] + Water [cytosol] → ADP [cytosol] + Fe3+ [cytosol] + proton [cytosol] + hydrogenphosphate [cytosol]
   MetaNetX MNXR2227

201. Ferrichrome transport via ABC module
   ATP [cytosol] + Ferrichrome [extracellular space] + Water [cytosol] → ADP [cytosol] + Ferrichrome [cytosol] + proton [cytosol] + hydrogenphosphate [cytosol]
   Genes: unknown genes and SAG0111_RS116455) or unknown genes and (SAG0111_RS116465 or SAG0111_RS111540) and unknown gene)
   MetaNetX MNXR2233

202. iron (III) dicitrate transport via ABC system
   ATP [cytosol] + 2 Citrate [extracellular space] + Fe3+ [extracellular space] + Water [cytosol] → ADP [cytosol] + 2 Citrate [cytosol] + Fe3+ [cytosol] + proton [cytosol] + hydrogenphosphate [cytosol]
   Genes: SAG0111_RS116470
   MetaNetX MNXR2236

203. formate transport via diffusion
   Formate [extracellular space] ⇌ Formate [cytosol]

204. D-fructose transport via PEP:Pyr PTS
   D-Fructose [extracellular space] + Phosphoenolpyruvate [cytosol] → D-Fructose 1-phosphate [cytosol] + Pyruvate [cytosol]
   Genes: (SAG0111_RS111285 or SAG0111_RS113000) and unknown gene and SAG0111_RS111285 and SAG0111_RS111285 and SAG0111_RS115590
   MetaNetX MNXR82881

205. Glucuronate transport in via proton symport fluvstatin-glucuronide
   fluvstatin-glucuronide [extracellular space] + proton [extracellular space] → fluvstatin-glucuronide [cytosol] + proton [cytosol]

206. Glucuronate transport in via proton symport des-isopropyl-dihydro-fluvastatin-tetranor-glucuronide
   des-isopropyl-dihydro-fluvastatin-tetranor-glucuronide [extracellular space] + proton [extracellular space] → des-isopropyl-dihydro-fluvastatin-tetranor-glucuronide [cytosol] + proton [cytosol]

207. beta-glucuronidase reaction product export des-isopropyl-dihydro-fluvastatin-tetranor
   des-isopropyl-dihydro-fluvastatin-tetranor [cytosol] → des-isopropyl-dihydro-fluvastatin-tetranor [extracellular space]

208. beta-glucuronidase reaction product export fluvastatin
   fluvastatin [cytosol] → fluvastatin [extracellular space]

209. Galactitol transport via PEP:Pyr PTS
   galactitol [extracellular space] + Phosphoenolpyruvate [cytosol] → Galactitol 1-phosphate [cytosol] + Pyruvate [cytosol]
   Genes: (SAG0111_RS120085 or SAG0111_RS120110) and SAG0111_RS120100 and unknown gene and SAG0111_RS115590 and (SAG0111_RS120090 or SAG0111_RS113330 or SAG0111_RS120105)
   MetaNetX MNXR2532

210. D-galactose transport via ABC system, EC 3.6.3.17
   ATP [cytosol] + D-Galactose [extracellular space] + Water [cytosol] → ADP [cytosol] + D-Galactose [cytosol] + proton [cytosol] + hydrogenphosphate [cytosol]
   MetaNetX MNXR50923

211. D-glucosamine transport via PEP:Pyr PTS
   D-Glucosamine [extracellular space] + Phosphoenolpyruvate [cytosol] → D-Glucosamine 6-phosphate [cytosol] + Pyruvate [cytosol]
   Genes: unknown gene and SAG0111_RS115590
   MetaNetX MNXR2545

212. gbbtn[c] ABC transport
   ATP [cytosol] + gamma-butyrobetaine [extracellular space] + Water [cytosol] → ADP [cytosol] + gamma-butyrobetaine [cytosol] + proton [cytosol] + hydrogenphosphate [cytosol]
   Genes: SAG0111_RS113290 and SAG0111_RS113290 and SAG0111_RS113295
   MetaNetX MNXR93926

213. Glucuronate transport in via proton symport glucuronide-conjugate of 3-methoxy-acetaminophen
   glucuronide-conjugate of 3-methoxy-acetaminophen [extracellular space] + proton [extracellular space] → glucuronide-conjugate of 3-methoxy-acetaminophen [cytosol] + proton [cytosol]

214. glucuronate transport in via proton symport
   D-glucuronate [extracellular space] + proton [extracellular space] ⇌ D-glucuronate [cytosol] + proton [cytosol]
   MetaNetX MNXR2684

215. D-glucose transport via ABC system, EC 3.6.3.17
   ATP [cytosol] + D-glucose [extracellular space] + Water [cytosol] → ADP [cytosol] + D-glucose [cytosol] + proton [cytosol] + hydrogenphosphate [cytosol]
   Genes: unknown genes and SAG0111_RS120130) or SAG0111_RS113620
   MetaNetX MNXR93922

216. D-glucose transport via PEP:Pyr PTS
   D-glucose [extracellular space] + Phosphoenolpyruvate [cytosol] → D-Glucose 6-phosphate [cytosol] + Pyruvate [cytosol]
   Genes: unknown genes and SAG0111_RS115590 and unknown genes or (SAG0111_RS113780 and SAG0111_RS113780)
   MetaNetX MNXR93928

217. L-glutamine transport via ABC system, EC 3.6.3.21
   ATP [cytosol] + L-glutamine [extracellular space] + Water [cytosol] → ADP [cytosol] + L-glutamine [cytosol] + proton [cytosol] + hydrogenphosphate [cytosol]
   Genes: 1154835.3.1845_24.peg
   MetaNetX MNXR2704

218. Glucuronate transport in via proton symport Galantamine Glucuronide
   Galantamine Glucuronide [extracellular space] + proton [extracellular space] → Galantamine Glucuronide [cytosol] + proton [cytosol]

219. beta-glucuronidase reaction product export Galantamine
   Galantamine [cytosol] → Galantamine [extracellular space]

220. L-glutamate transport via proton symport, reversible
   L-glutamate [extracellular space] + proton [extracellular space] ⇌ L-glutamate [cytosol] + proton [cytosol]
   MetaNetX MNXR31615

221. Glycyl-L-asparagine transport via ABC system
   ATP [cytosol] + Glycyl-L-asparagine [extracellular space] + Water [cytosol] → ADP [cytosol] + Glycyl-L-asparagine [cytosol] + proton [cytosol] + hydrogenphosphate [cytosol]
   Genes: SAG0111_RS119535 or (SAG0111_RS119545 or SAG0111_RS112085) or (SAG0111_RS119540 or SAG0111_RS112080) or (SAG0111_RS116315 or SAG0111_RS119555)
   MetaNetX MNXR66738

222. Glycyl-L-aspartate transport via ABC system
   ATP [cytosol] + Glycyl-L-aspartate [extracellular space] + Water [cytosol] → ADP [cytosol] + Glycyl-L-aspartate [cytosol] + proton [cytosol] + hydrogenphosphate [cytosol]
   Genes: SAG0111_RS119535 or (SAG0111_RS119545 or SAG0111_RS112085) or (SAG0111_RS119540 or SAG0111_RS112080) or (SAG0111_RS116315 or SAG0111_RS119555)
   MetaNetX MNXR66732

223. Glycine betaine transport via ABC system
   ATP [cytosol] + glycine betaine [extracellular space] + Water [cytosol] → ADP [cytosol] + glycine betaine [cytosol] + proton [cytosol] + hydrogenphosphate [cytosol]
   Genes: (SAG0111_RS113290 and SAG0111_RS113295 and SAG0111_RS113290) or SAG0111_RS118700 or SAG0111_RS0110570 or SAG0111_RS113295
   MetaNetX MNXR2744

224. Glycine betaine transport via proton symport, reversible
   glycine betaine [extracellular space] + proton [extracellular space] ⇌ glycine betaine [cytosol] + proton [cytosol]
   Genes: SAG0111_RS117760
   MetaNetX MNXR2745

225. glycerol-3-phosphate transport in via proton symport
   Glycerol 3-phosphate [extracellular space] + proton [extracellular space] ⇌ Glycerol 3-phosphate [cytosol] + proton [cytosol]
   Genes: SAG0111_RS111745 or WP_000914221.1
   MetaNetX MNXR27795

226. Gly-Cys ABC transporter
   ATP [cytosol] + Gly-Cys [extracellular space] + Water [cytosol] → ADP [cytosol] + Gly-Cys [cytosol] + proton [cytosol] + hydrogenphosphate [cytosol]
   Genes: SAG0111_RS119535 or (SAG0111_RS112085 or SAG0111_RS119545) or (SAG0111_RS119540 or SAG0111_RS112080) or (SAG0111_RS116315 or SAG0111_RS119555)
   MetaNetX MNXR29608

227. Glycerol Transport via Channel
   Glycerol [cytosol] ⇌ Glycerol [extracellular space]
   Genes: SAG0111_RS112540 or SAG0111_RS117130 or QOR44_RS01580
   MetaNetX MNXR100343

228. Glycyl-L-glutamine transport via ABC system
   ATP [cytosol] + Glycyl-L-glutamine [extracellular space] + Water [cytosol] → ADP [cytosol] + Glycyl-L-glutamine [cytosol] + proton [cytosol] + hydrogenphosphate [cytosol]
   Genes: SAG0111_RS119535 or (SAG0111_RS119545 or SAG0111_RS112085) or (SAG0111_RS112080 or SAG0111_RS119540) or (SAG0111_RS119555 or SAG0111_RS116315)
   MetaNetX MNXR66739

229. Glycyl-L-glutamate transport via ABC system
   ATP [cytosol] + Glycyl-L-glutamate [extracellular space] + Water [cytosol] → ADP [cytosol] + Glycyl-L-glutamate [cytosol] + proton [cytosol] + hydrogenphosphate [cytosol]
   Genes: SAG0111_RS119535 or (SAG0111_RS119545 or SAG0111_RS112085) or (SAG0111_RS112080 or SAG0111_RS119540) or (SAG0111_RS116315 or SAG0111_RS119555)
   MetaNetX MNXR66729

230. Transport of Glycylleucine by the Apical Pept1 Amino Acid Transporters
   Glycylleucine [extracellular space] + proton [extracellular space] → Glycylleucine [cytosol] + proton [cytosol]
   Genes: SAG0111_RS119535 or (SAG0111_RS112085 or SAG0111_RS119545) or (SAG0111_RS119540 or SAG0111_RS112080) or (SAG0111_RS119555 or SAG0111_RS116315)
   MetaNetX MNXR100350

231. Glycyl-L-methionine transport via ABC system
   ATP [cytosol] + Glycyl-L-methionine [extracellular space] + Water [cytosol] → ADP [cytosol] + Glycyl-L-methionine [cytosol] + proton [cytosol] + hydrogenphosphate [cytosol]
   Genes: SAG0111_RS119535 or (SAG0111_RS112085 or SAG0111_RS119545) or (SAG0111_RS119540 or SAG0111_RS112080) or (SAG0111_RS116315 or SAG0111_RS119555)
   MetaNetX MNXR66730

232. Glycyl-L-phenylalanine transport via ABC system
   ATP [cytosol] + Glycylphenylalanine [extracellular space] + Water [cytosol] → ADP [cytosol] + Glycylphenylalanine [cytosol] + proton [cytosol] + hydrogenphosphate [cytosol]
   Genes: SAG0111_RS119535 or (SAG0111_RS112085 or SAG0111_RS119545) or (SAG0111_RS112080 or SAG0111_RS119540) or (SAG0111_RS119555 or SAG0111_RS116315)
   MetaNetX MNXR29610

233. Glycyl-L-proline transport via ABC system
   ATP [cytosol] + Glycylproline [extracellular space] + Water [cytosol] → ADP [cytosol] + Glycylproline [cytosol] + proton [cytosol] + hydrogenphosphate [cytosol]
   Genes: SAG0111_RS119535 or (SAG0111_RS112085 or SAG0111_RS119545) or (SAG0111_RS112080 or SAG0111_RS119540) or (SAG0111_RS116315 or SAG0111_RS119555)
   MetaNetX MNXR27780

234. Glycyl-L-tyrosine transport via ABC system
   ATP [cytosol] + Glycyl-L-tyrosine [extracellular space] + Water [cytosol] → ADP [cytosol] + Glycyl-L-tyrosine [cytosol] + proton [cytosol] + hydrogenphosphate [cytosol]
   Genes: SAG0111_RS119535 or (SAG0111_RS112085 or SAG0111_RS119545) or (SAG0111_RS112080 or SAG0111_RS119540) or (SAG0111_RS119555 or SAG0111_RS116315)
   MetaNetX MNXR29611

235. Glucuronate transport in via proton symport Gemfibrozil 1-O-Beta-Glucuronide
   Gemfibrozil 1-O-Beta-Glucuronide [extracellular space] + proton [extracellular space] → Gemfibrozil 1-O-Beta-Glucuronide [cytosol] + proton [cytosol]

236. Glucuronate transport in via proton symport M3 Glucuronide
   M3 Glucuronide [extracellular space] + proton [extracellular space] → M3 Glucuronide [cytosol] + proton [cytosol]

237. beta-glucuronidase reaction product export Gemfibrozil M3 (Benzoic Acid Metabolite)
   Gemfibrozil M3 (Benzoic Acid Metabolite) [cytosol] → Gemfibrozil M3 (Benzoic Acid Metabolite) [extracellular space]

238. Glucuronate transport in via proton symport M2 Glucuronide
   M2 Glucuronide [extracellular space] + proton [extracellular space] → M2 Glucuronide [cytosol] + proton [cytosol]

239. beta-glucuronidase reaction product export Gemfibrozil M2 (Benzyl Alcohol Metabolite)
   Gemfibrozil M2 (Benzyl Alcohol Metabolite) [cytosol] → Gemfibrozil M2 (Benzyl Alcohol Metabolite) [extracellular space]

240. Glucuronate transport in via proton symport M1 Glucuronide
   M1 Glucuronide [extracellular space] + proton [extracellular space] → M1 Glucuronide [cytosol] + proton [cytosol]

241. beta-glucuronidase reaction product export Gemfibrozil M1 (4-Ring Hydroxylated Metabolite)
   Gemfibrozil M1 (4-Ring Hydroxylated Metabolite) [cytosol] → Gemfibrozil M1 (4-Ring Hydroxylated Metabolite) [extracellular space]

242. beta-glucuronidase reaction product export Gemfibrozil
   Gemfibrozil [cytosol] → Gemfibrozil [extracellular space]

243. Glucuronate transport in via proton symport glucuronide-thiomethyl-acetaminophen conjugate
   glucuronide-thiomethyl-acetaminophen conjugate [extracellular space] + proton [extracellular space] → glucuronide-thiomethyl-acetaminophen conjugate [cytosol] + proton [cytosol]

244. H2O Transport via Diffusion
   Water [extracellular space] ⇌ Water [cytosol]
   MetaNetX MNXR98641

245. Heme transport via ABC system, EC 3.6.3.41
   ATP [cytosol] + Water [cytosol] + Protoheme [extracellular space] → ADP [cytosol] + proton [cytosol] + Protoheme [cytosol] + hydrogenphosphate [cytosol]
   MetaNetX MNXR76153

246. Transport of L-Histidine by Y+ Transporter
   L-histidine [cytosol] ⇌ L-histidine [extracellular space]
   Genes: 1154835.3.1832_16.peg

247. Hydroxymethylpyrimidine transport via ABC
   4-Amino-5-hydroxymethyl-2-methylpyrimidine [extracellular space] + ATP [cytosol] + Water [cytosol] → 4-Amino-5-hydroxymethyl-2-methylpyrimidine [cytosol] + ADP [cytosol] + proton [cytosol] + hydrogenphosphate [cytosol]
   Genes: 1154835.3.1379.peg

248. Glucuronate transport in via proton symport Hesperetin 3 7-Diglucuronide
   proton [extracellular space] + Hesperetin 3,7-Diglucuronide [extracellular space] → proton [cytosol] + Hesperetin 3,7-Diglucuronide [cytosol]

249. Glucuronate transport in via proton symport Hesperetin 3-O-Glucuronide 7-Sulfate
   proton [extracellular space] + Hesperetin 3-O-Glucuronide 7-Sulfate [extracellular space] → proton [cytosol] + Hesperetin 3-O-Glucuronide 7-Sulfate [cytosol]

250. beta-glucuronidase reaction product export Hesperetin 3-O-Sulfate
   Hesperetin 3-O-Sulfate [cytosol] → Hesperetin 3-O-Sulfate [extracellular space]

251. Glucuronate transport in via proton symport Hesperetin 7-O-Glucuronide 3-Sulfate
   proton [extracellular space] + Hesperetin 7-O-Glucuronide 3-Sulfate [extracellular space] → proton [cytosol] + Hesperetin 7-O-Glucuronide 3-Sulfate [cytosol]

252. beta-glucuronidase reaction product export Hesperetin 7-O-Sulfate
   Hesperetin 7-O-Sulfate [cytosol] → Hesperetin 7-O-Sulfate [extracellular space]

253. beta-glucuronidase reaction product export Hesperetin
   Hesperetin [cytosol] → Hesperetin [extracellular space]

254. Glucuronate transport in via proton symport ibuprofen acyl glucuronide
   proton [extracellular space] + ibuprofen acyl glucuronide [extracellular space] → proton [cytosol] + ibuprofen acyl glucuronide [cytosol]

255. beta-glucuronidase reaction product export ibuprofen-S
   ibuprofen-S [cytosol] → ibuprofen-S [extracellular space]

256. L-isoleucine transport via ABC system
   ATP [cytosol] + Water [cytosol] + L-isoleucine [extracellular space] → ADP [cytosol] + proton [cytosol] + L-isoleucine [cytosol] + hydrogenphosphate [cytosol]
   Genes: 1154835.3.1772_22.peg or 1154835.3.1773_23.peg or 1154835.3.1774_26.peg or 1154835.3.1775_25.peg or 1154835.3.1776_24.peg
   MetaNetX MNXR3094

257. Transport of L-Isoleucine  via Diffusion
   L-isoleucine [extracellular space] ⇌ L-isoleucine [cytosol]
   Genes: 1154835.3.267_29.peg
   MetaNetX MNXR100824

258. L isoleucine transport in via proton symport
   proton [extracellular space] + L-isoleucine [extracellular space] → proton [cytosol] + L-isoleucine [cytosol]
   Genes: SAG0111_RS119195 or SAG0111_RS112470

259. Transport of L-Isoleucine  via Sodium Symport
   L-isoleucine [extracellular space] + Sodium [extracellular space] → L-isoleucine [cytosol] + Sodium [cytosol]
   Genes: 1154835.3.1721_27.peg
   MetaNetX MNXR100823

260. Glucuronate transport in via proton symport Indomethacin Glucuronide
   proton [extracellular space] + Indomethacin Glucuronide [extracellular space] → proton [cytosol] + Indomethacin Glucuronide [cytosol]

261. beta-glucuronidase reaction product export Indomethacin
   Indomethacin [cytosol] → Indomethacin [extracellular space]

262. Glucuronate transport in via proton symport Indanyl Glucuronide M1
   proton [extracellular space] + Indanyl Glucuronide M1 [extracellular space] → proton [cytosol] + Indanyl Glucuronide M1 [cytosol]

263. beta-glucuronidase reaction product export Indinavir
   Indinavir [cytosol] → Indinavir [extracellular space]

264. Glucuronate transport in via proton symport Isosorbide 5-Mononitrate 2-Beta-D-Glucuronide
   proton [extracellular space] + Isosorbide 5-Mononitrate 2-Beta-D-Glucuronide [extracellular space] → proton [cytosol] + Isosorbide 5-Mononitrate 2-Beta-D-Glucuronide [cytosol]

265. beta-glucuronidase reaction product export Isosorbide 5-Mononitrate
   Isosorbide 5-Mononitrate [cytosol] → Isosorbide 5-Mononitrate [extracellular space]

266. Glucuronate transport in via proton symport Ketoprofen Glucuronide
   proton [extracellular space] + Ketoprofen Glucuronide [extracellular space] → proton [cytosol] + Ketoprofen Glucuronide [cytosol]

267. beta-glucuronidase reaction product export Ketoprofen (2-(3-Benzoylphenyl)Propionic Acid)
   Ketoprofen (2-(3-Benzoylphenyl)Propionic Acid) [cytosol] → Ketoprofen (2-(3-Benzoylphenyl)Propionic Acid) [extracellular space]

268. L-leucine transport via ABC system
   ATP [cytosol] + Water [cytosol] + L-leucine [extracellular space] → ADP [cytosol] + proton [cytosol] + L-leucine [cytosol] + hydrogenphosphate [cytosol]
   Genes: 1154835.3.1772_22.peg or 1154835.3.1773_23.peg or 1154835.3.1774_26.peg or 1154835.3.1775_25.peg or 1154835.3.1776_24.peg
   MetaNetX MNXR3222

269. L-leucine reversible transport via proton symport
   proton [extracellular space] + L-leucine [extracellular space] ⇌ proton [cytosol] + L-leucine [cytosol]
   Genes: SAG0111_RS112470 or SAG0111_RS119195
   MetaNetX MNXR3223

270. Transport of L-Leucine via Sodium Symport
   L-leucine [extracellular space] + Sodium [extracellular space] → L-leucine [cytosol] + Sodium [cytosol]
   Genes: 1154835.3.1721_27.peg
   MetaNetX MNXR101056

271. beta-glucuronidase reaction product export Losartan-E3174/ losartan-M6
   Losartan-E3174/ losartan-M6 [cytosol] → Losartan-E3174/ losartan-M6 [extracellular space]

272. Glucuronate transport in via proton symport Losartan-N1-glucuronide
   proton [extracellular space] + Losartan-N1-glucuronide [extracellular space] → proton [cytosol] + Losartan-N1-glucuronide [cytosol]

273. Glucuronate transport in via proton symport Losartan-M4 (glucuronide derivative)
   proton [extracellular space] + Losartan-M4 (glucuronide derivative) [extracellular space] → proton [cytosol] + Losartan-M4 (glucuronide derivative) [cytosol]

274. Glucuronate transport in via proton symport Losartan-N2-glucuronide / Losartan-M7
   proton [extracellular space] + Losartan-N2-glucuronide / Losartan-M7 [extracellular space] → proton [cytosol] + Losartan-N2-glucuronide / Losartan-M7 [cytosol]

275. beta-glucuronidase reaction product export Losartan
   Losartan [cytosol] → Losartan [extracellular space]

276. L-lysine reversible transport via proton symport
   proton [extracellular space] + L-lysine [extracellular space] ⇌ proton [cytosol] + L-lysine [cytosol]
   Genes: 1154835.3.235_25.peg
   MetaNetX MNXR3355

277. L-Lactate Reversible Transport via Proton Symport
   proton [extracellular space] + L-lactate [extracellular space] ⇌ proton [cytosol] + L-lactate [cytosol]
   MetaNetX MNXR101277

278. maltohexaose transport via ABC system
   ATP [cytosol] + Water [cytosol] + Maltohexaose [extracellular space] → ADP [cytosol] + proton [cytosol] + Maltohexaose [cytosol] + hydrogenphosphate [cytosol]
   Genes: SAG0111_RS111770 or SAG0111_RS111775 or SAG0111_RS111765
   MetaNetX MNXR55687

279. Maltotriose transport via ABC system, EC 3.6.3
   ATP [cytosol] + Water [cytosol] + maltotriose [extracellular space] → ADP [cytosol] + proton [cytosol] + maltotriose [cytosol] + hydrogenphosphate [cytosol]
   Genes: SAG0111_RS111765 and SAG0111_RS111775 and unknown gene and SAG0111_RS111770
   MetaNetX MNXR55689

280. maltose transport via ABC system, EC 3.6.3.19
   ATP [cytosol] + Water [cytosol] + Maltose [extracellular space] → ADP [cytosol] + proton [cytosol] + Maltose [cytosol] + hydrogenphosphate [cytosol]
   Genes: unknown genes and SAG0111_RS120130) or SAG0111_RS113620 or (SAG0111_RS111770 and SAG0111_RS111765 and SAG0111_RS111775)
   MetaNetX MNXR3403

281. maltose transport via PEP:Pyr PTS
   Maltose [extracellular space] + Phosphoenolpyruvate [cytosol] → Maltose 6-phosphate [cytosol] + Pyruvate [cytosol]
   Genes: SAG0111_RS113780 and SAG0111_RS113780 and SAG0111_RS115590 and unknown gene
   MetaNetX MNXR3404

282. mannotriose transport via ABC transporter
   ATP [cytosol] + Water [cytosol] + mannotriose (beta-1,4) [extracellular space] → ADP [cytosol] + proton [cytosol] + mannotriose (beta-1,4) [cytosol] + hydrogenphosphate [cytosol]

283. D-mannose transport via PEP:Pyr PTS
   D-Mannose [extracellular space] + Phosphoenolpyruvate [cytosol] → D-Mannose 6-phosphate [cytosol] + Pyruvate [cytosol]
   Genes: (SAG0111_RS118550 or SAG0111_RS113740) or (SAG0111_RS118560 and unknown gene and SAG0111_RS118560 and SAG0111_RS118555 and SAG0111_RS115590)
   MetaNetX MNXR3429

284. Glucuronate transport in via proton symport Midazolam-glucuronide
   proton [extracellular space] + Midazolam-Glucuronide [extracellular space] → proton [cytosol] + Midazolam-Glucuronide [cytosol]

285. Glucuronate transport in via proton symport Midazolam Glucuronide
   proton [extracellular space] + Midazolam Glucuronide [extracellular space] → proton [cytosol] + Midazolam Glucuronide [cytosol]

286. beta-glucuronidase reaction product export Midazolam
   Midazolam [cytosol] → Midazolam [extracellular space]

287. L-methionyl-L-alanine transport via ABC system
   ATP [cytosol] + Water [cytosol] + L-methionyl-L-alanine [extracellular space] → ADP [cytosol] + proton [cytosol] + L-methionyl-L-alanine [cytosol] + hydrogenphosphate [cytosol]
   Genes: SAG0111_RS119535 or (SAG0111_RS119545 or SAG0111_RS112085) or (SAG0111_RS112080 or SAG0111_RS119540) or (SAG0111_RS119555 or SAG0111_RS116315)
   MetaNetX MNXR79907

288. D-methionine transport via ABC system
   ATP [cytosol] + Water [cytosol] + D-Methionine [extracellular space] → ADP [cytosol] + proton [cytosol] + D-Methionine [cytosol] + hydrogenphosphate [cytosol]
   Genes: (SAG0111_RS112480 or SAG0111_RS115365) and unknown gene and (SAG0111_RS112495 or SAG0111_RS115370 or SAG0111_RS116280)
   MetaNetX MNXR3489

289. L-methionine S-oxide transport via ABC system
   ATP [cytosol] + Water [cytosol] + L-Methionine Sulfoxide [extracellular space] → ADP [cytosol] + proton [cytosol] + L-Methionine Sulfoxide [cytosol] + hydrogenphosphate [cytosol]
   Genes: (SAG0111_RS112480 or SAG0111_RS115365) and unknown gene and (SAG0111_RS116280 or SAG0111_RS115370 or SAG0111_RS112495)
   MetaNetX MNXR3496

290. L-methionine R-oxide transport via ABC system
   ATP [cytosol] + Water [cytosol] + L-methionine-R-sulfoxide [extracellular space] → ADP [cytosol] + proton [cytosol] + L-methionine-R-sulfoxide [cytosol] + hydrogenphosphate [cytosol]
   Genes: (SAG0111_RS116280 or SAG0111_RS115370 or SAG0111_RS112495) and unknown gene and (SAG0111_RS112480 or SAG0111_RS115365)
   MetaNetX MNXR27805

291. L-methionine transport via ABC system
   ATP [cytosol] + Water [cytosol] + L-methionine [extracellular space] → ADP [cytosol] + proton [cytosol] + L-methionine [cytosol] + hydrogenphosphate [cytosol]
   Genes: 1154835.3.1106_25.peg or 1154835.3.1108_23.peg or 1154835.3.1109_23.peg or 1154835.3.1723_26.peg or 1154835.3.1725_28.peg or 1154835.3.731_23.peg
   MetaNetX MNXR3503

292. Glucuronate transport in via proton symport Misonidazole Glucuronide
   proton [extracellular space] + Misonidazole Glucuronide [extracellular space] → proton [cytosol] + Misonidazole Glucuronide [cytosol]

293. beta-glucuronidase reaction product export Misonidazole
   Misonidazole [cytosol] → Misonidazole [extracellular space]

294. Menaquinone secretion (menaquinone 7)
   Menaquinone 7 [extracellular space] → Menaquinone 7 [cytosol]
   MetaNetX MNXR80882

295. mannitol transport via PEP:Pyr PTS
   D-Mannitol [extracellular space] + Phosphoenolpyruvate [cytosol] → D-Mannitol 1-phosphate [cytosol] + Pyruvate [cytosol]
   Genes: unknown genes and SAG0111_RS115590 and unknown gene
   MetaNetX MNXR38088

296. manganese transport via ABC system, EC 3.6.3.35
   ATP [cytosol] + Water [cytosol] + Mn2+ [extracellular space] → ADP [cytosol] + proton [cytosol] + Mn2+ [cytosol] + hydrogenphosphate [cytosol]
   Genes: SAG0111_RS119295 and SAG0111_RS119285 and unknown gene and SAG0111_RS119290
   MetaNetX MNXR19986

297. manganese transport in via proton symport
   proton [extracellular space] + Mn2+ [extracellular space] → proton [cytosol] + Mn2+ [cytosol]
   Genes: SAG0111_RS115225
   MetaNetX MNXR69476

298. Glucuronate transport in via proton symport Morphine 3-Glucuronide
   proton [extracellular space] + Morphine 3-Glucuronide [extracellular space] → proton [cytosol] + Morphine 3-Glucuronide [cytosol]

299. Glucuronate transport in via proton symport Morphine 6-Glucuronide
   proton [extracellular space] + Morphine 6-Glucuronide [extracellular space] → proton [cytosol] + Morphine 6-Glucuronide [cytosol]

300. beta-glucuronidase reaction product export Morphine
   Morphine [cytosol] → Morphine [extracellular space]

301. Glucuronate transport in via proton symport Metronidazole Beta-D-Glucuronide
   proton [extracellular space] + Metronidazole Beta-D-Glucuronide [extracellular space] → proton [cytosol] + Metronidazole Beta-D-Glucuronide [cytosol]

Subsystem: Transport, extracellular